One carbon pool by folate in an organism or community that the file does not name
Subsystem of SRR9220596.asm1 (Gibbons-Lab/2021_microbiome_course_data), a genome-scale metabolic model of an organism or community that the file does not name. It holds 3 reactions and 5 genes.
The model file names no subsystems; reactions are grouped by the subsystem or pathway that their identifiers have in BiGG, VMH, KEGG or MetaCyc, so a group may be only a fragment of its pathway.

1. Dihydrofolate reductase (NAD+) (DHFR2i), EC 1.5.1.3
   7,8-Dihydrofolate + H+ + Nicotinamide adenine dinucleotide - reduced => Nicotinamide adenine dinucleotide + 5,6,7,8-Tetrahydrofolate  (cytosol)
   Genes: k141_178_72 or k141_181_54

2. Glycine cleavage complex (GCCb), EC 2.1.2.10
   S Aminomethyldihydrolipoylprotein CH6NS2X + 5,6,7,8-Tetrahydrofolate => Dihydrolipolprotein H2S2X + 5,10-Methylenetetrahydrofolate + Ammonium  (cytosol)
   Genes: k141_181_143 or (k141_181_142 and k141_181_143)

3. FGFT_1
   N1-(5-Phospho-D-ribosyl)glycinamide + H2O + 5,10-Methenyltetrahydrofolate => N2-Formyl-N1-(5-phospho-D-ribosyl)glycinamide + 2 H+ + 5,6,7,8-Tetrahydrofolate  (cytosol)
   Genes: k141_236_89

Genes: k141_178_72, k141_181_54, k141_236_89, k141_181_143, k141_181_142